Pantoea.dispersa_18_model (LanCong07/maize): Purine and Pyrimidine Biosynthesis
Organism: Pantoea dispersa
4 reactions and 1 gene.
The model file names no subsystems; reactions are grouped by the subsystem or pathway that their identifiers have in BiGG, VMH, KEGG or MetaCyc, so a group may be only a fragment of its pathway.

reaction | equation | compartment | EC | gene rule | PMID
Glutamine phosphoribosyldiphosphate amidotransferase | L-Glutamine + H2O + 5-Phospho-alpha-D-ribose 1-diphosphate => L-Glutamate + Diphosphate + 5-Phospho-beta-D-ribosylamine | cytosol | 2.4.2.14 | - | -
Phosphoribosylglycinamide synthase | ATP + Glycine + 5-Phospho-beta-D-ribosylamine <=> ADP + N1-(5-Phospho-D-ribosyl)glycinamide + H+ + Phosphate | cytosol | 6.3.4.13 | - | -
GAR transformylase-T | ATP + Formate + N1-(5-Phospho-D-ribosyl)glycinamide => ADP + N2-Formyl-N1-(5-phospho-D-ribosyl)glycinamide + H+ + Phosphate | cytosol | 2.1.2.- | - | -
Phosphoribosylformylglycinamidine synthase | ATP + N2-Formyl-N1-(5-phospho-D-ribosyl)glycinamide + L-Glutamine + H2O => ADP + 2-(Formamido)-N1-(5-phospho-D-ribosyl)acetamidine + L-Glutamate + 2 H+ + Phosphate | cytosol | 6.3.5.3 | bin3_fa_16 | -